Phosphatidylcholine Biosynthesis PC(18:1(11Z)/20:1(13Z)) (SMP0063857, PW064865)

Organism: Arabidopsis thaliana
Category: Metabolite Pathway / Metabolic

Reactions and transport
1. PS(18:1(11Z)/20:1(13Z)) => PE(18:1(11Z)/20:1(13Z)) + Carbon dioxide; catalysed by phosphatidylserine decarboxylase proenzyme 3 (PSD3)
2. Transport: PE(18:1(11Z)/20:1(13Z)) [Endoplasmic Reticulum] => PE(18:1(11Z)/20:1(13Z)) [Cytoplasm]
3. Water + PE(18:1(11Z)/20:1(13Z)) => O-Phosphoethanolamine + DG(18:1(11Z)/20:1(13Z)/0:0); catalysed by non-specific phospholipase C4 (NPC4)
4. O-Phosphoethanolamine + S-Adenosylmethionine => S-Adenosylhomocysteine + Hydrogen Ion + N-methylethanolamine phosphate; catalysed by phosphoethanolamine N-methyltransferase 1 (XPL1); EC 2.1.1.103
5. N-methylethanolamine phosphate + S-Adenosylmethionine => S-Adenosylhomocysteine + Hydrogen Ion + N-dimethylethanolamine phosphate; catalysed by phosphoethanolamine N-methyltransferase 1 (XPL1); EC 2.1.1.103
6. N-dimethylethanolamine phosphate + S-Adenosylmethionine => S-Adenosylhomocysteine + Hydrogen Ion + Phosphorylcholine; catalysed by phosphoethanolamine N-methyltransferase 1 (XPL1)
7. Water + Phosphorylcholine => Choline + Pyrophosphate; catalysed by phosphoethanolamine/phosphocholine phosphatase (PEPC1); EC 3.1.3.75
8. Choline + Adenosine triphosphate => Adenosine diphosphate + Phosphorylcholine; catalysed by choline/ethanolamine kinase (CK1)
9. Cytidine triphosphate + Phosphorylcholine => CDP-Choline + Pyrophosphate; catalysed by choline-phosphate cytidylyltransferase 1 (CCT1); EC 2.7.7.15
10. CDP-Choline + DG(18:1(11Z)/20:1(13Z)/0:0) => Cytidine monophosphate + PC(18:1(11Z)/20:1(13Z)) + Hydrogen Ion; catalysed by choline/ethanolaminephosphotransferase 1 (AAPT1); EC 2.7.8.2
11. Transport: PC(18:1(11Z)/20:1(13Z)) [Endoplasmic Reticulum] => PC(18:1(11Z)/20:1(13Z)) [Cytoplasm]
12. Water + PC(18:1(11Z)/20:1(13Z)) => PA(18:1(11Z)/20:1(13Z)) + Hydrogen Ion + Choline; catalysed by phospholipase D alpha (PLDALPHA1)
13. Water + PC(18:1(11Z)/20:1(13Z)) => Phosphorylcholine + DG(18:1(11Z)/20:1(13Z)/0:0); catalysed by non-specific phospholipase C4 (NPC4)
14. Cytidine triphosphate + Hydrogen Ion + N-dimethylethanolamine phosphate => CDP-N-dimethylethanolamine + Pyrophosphate; catalysed by choline-phosphate cytidylyltransferase 1 (CCT1); EC 2.7.7.-
15. CDP-N-dimethylethanolamine + DG(18:1(11Z)/20:1(13Z)/0:0) => Cytidine monophosphate + PE-NMe2(18:1(11Z)/20:1(13Z)) + Hydrogen Ion; catalysed by choline/ethanolaminephosphotransferase 1 (AAPT1); EC 2.7.8.-
16. Transport: PE-NMe2(18:1(11Z)/20:1(13Z)) [Cytoplasm] => PE-NMe2(18:1(11Z)/20:1(13Z)) [Endoplasmic Reticulum]
17. PE-NMe2(18:1(11Z)/20:1(13Z)) + S-Adenosylmethionine => S-Adenosylhomocysteine + PC(18:1(11Z)/20:1(13Z)); catalysed by phosphatidyl-N-methylethanolamine N-methyltransferase (PLMT)
18. Cytidine triphosphate + Hydrogen Ion + N-methylethanolamine phosphate => CDP-N-methylethanolamine + Pyrophosphate; catalysed by choline-phosphate cytidylyltransferase 1 (CCT1); EC 2.7.7.57
19. CDP-N-methylethanolamine + DG(18:1(11Z)/20:1(13Z)/0:0) => Cytidine monophosphate + PE-NMe(18:1(11Z)/20:1(13Z)) + Hydrogen Ion; catalysed by choline/ethanolaminephosphotransferase 1 (AAPT1); EC 2.7.8.-
20. Transport: PE-NMe(18:1(11Z)/20:1(13Z)) [Cytoplasm] => PE-NMe(18:1(11Z)/20:1(13Z)) [Endoplasmic Reticulum]
21. PE-NMe(18:1(11Z)/20:1(13Z)) + S-Adenosylmethionine => S-Adenosylhomocysteine + PE-NMe2(18:1(11Z)/20:1(13Z)); catalysed by phosphatidyl-N-methylethanolamine N-methyltransferase (PLMT)
22. Cytidine triphosphate + O-Phosphoethanolamine => CDP-Ethanolamine + Pyrophosphate; catalysed by ethanolamine-phosphate cytidylyltransferase (PECT1); EC 2.7.7.14
23. CDP-Ethanolamine + DG(18:1(11Z)/20:1(13Z)/0:0) => Cytidine monophosphate + PE(18:1(11Z)/20:1(13Z)); catalysed by choline/ethanolaminephosphotransferase 1 (AAPT1)
24. Water + PE(18:1(11Z)/20:1(13Z)) => Ethanolamine + PA(18:1(11Z)/20:1(13Z)); catalysed by phospholipase D alpha (PLDALPHA1)
25. Ethanolamine + Adenosine triphosphate => Adenosine diphosphate + Hydrogen Ion + O-Phosphoethanolamine; catalysed by choline/ethanolamine kinase (CK1); EC 2.7.1.82
26. Hydrogen Ion + L-Serine => Ethanolamine + Carbon dioxide; catalysed by serine decarboxylase (EMB1075); EC 4.1.1.-

Proteins
choline-phosphate cytidylyltransferase 1 (CCT1, Q9ZV56); choline/ethanolamine kinase (CK1, Q9M9H6); serine decarboxylase (EMB1075, Q9MA74); phosphoethanolamine/phosphocholine phosphatase (PEPC1, Q9FZ62); phosphoethanolamine N-methyltransferase 1 (XPL1, Q9FR44); phospholipase D alpha (PLDALPHA1, Q38882); phosphatidyl-N-methylethanolamine N-methyltransferase (PLMT, Q9SAH5); phosphatidylserine decarboxylase proenzyme 3 (PSD3, A4GNA8); non-specific phospholipase C4 (NPC4, Q9SRQ7); choline/ethanolaminephosphotransferase 1 (AAPT1, O82567); ethanolamine-phosphate cytidylyltransferase (PECT1, Q9ZVI9)

Metabolites
Adenosine diphosphate; Adenosine triphosphate; CDP-Choline; CDP-Ethanolamine; CDP-N-dimethylethanolamine; CDP-N-methylethanolamine; Carbon dioxide; Choline; Cytidine monophosphate; Cytidine triphosphate; DG(18:1(11Z)/20:1(13Z)/0:0); Ethanolamine; Hydrogen Ion; L-Serine; N-dimethylethanolamine phosphate; N-methylethanolamine phosphate; O-Phosphoethanolamine; PA(18:1(11Z)/20:1(13Z)); PC(18:1(11Z)/20:1(13Z)); PE(18:1(11Z)/20:1(13Z)); PE-NMe(18:1(11Z)/20:1(13Z)); PE-NMe2(18:1(11Z)/20:1(13Z)); PS(18:1(11Z)/20:1(13Z)); Phosphorylcholine; Pyrophosphate; S-Adenosylhomocysteine; S-Adenosylmethionine; Water

Description
Phosphatidylcholines (PC) are a class of phospholipids that incorporate a phosphocholine headgroup into a diacylglycerol backbone. They are the most abundant phospholipid in eukaryotic cell membranes and has both structural and signalling roles. In eukaryotes, there exist two phosphatidylcholine biosynthesis pathways: the Kennedy pathway and the methylation pathway. The Kennedy pathway begins with the direct phosphorylation of free choline into phosphocholine followed by conversion into CDP-choline and subsequently phosphatidylcholine. It is the major synthesis route in animals. The methylation pathway involves the 3 successive methylations of phosphoethanolamine to form phosphocholine which is then funnelled into the Kennedy pathway to make phosphatidylcholine. In plants, phosphatidylcholine biosynthesis is implemented using a mix between the two pathways. An alternative of the methylation pathway uses phosphatidylethanolamine as a starting compound, but no enzyme has been found in Arabidopsis to catalyze the first methylation to form phosphatidyl-N-methylethanolamine. Many enzymes involved in this pathway are localized to the cell membrane but are not drawn as such for clarity. Instead, they are indicated with a dark green colour and appear to be free floating in the cytosol. The first reaction of the Kennedy pathway involves the membrane-localized enzyme choline/ethanolamine kinase catalyzing the conversion of choline into phosphocholine. Second, choline-phosphate cytidylyltransferase catalyzes the conversion of phosphocholine to CDP-choline. Last, choline/ethanolaminephosphotransferase, localized to the cell membrane, catalyzes phosphatidylcholine biosynthesis from CDP-choline. It requires either magnesium or manganese ions as cofactors. Note that phosphatidylcholine can be converted to either phosphocholine by a non-specific phospholipase or converted to choline by phospholipase D. Phosphocholine can also be converted to choline via phosphoethanolamine/phosphocholine phosphatase. The methylation pathway begins with serine decarboxylase catalyzing the biosynthesis of ethanolamine from serine. It requires pyridoxal 5'-phosphate as a cofactor. Next, choline/ethanolamine kinase, localized to the cell membrane, catalyzes the conversion of ethanolamine to phosphoethanolamine. Phosphoethanolamine N-methyltransferase (PEAMT), located in the cytosol, then catalyzes three sequential N-methylation steps to convert phosphoethanolamine to phosphocholine. PEAMT uses S-adenosyl-L-methionine as a methyl donor. Phosphocholine then enters the Kennedy pathway. Alternatively, in a subpathway parallel to the Kennedy pathway, phosphoethanolamine can be converted into phosphatidylethanolamine. Phosphatidylethanolamine is also synthesized from phosphatidylserine in the endoplasmic reticulum by phosphatidylserine decarboxylase. Note that phosphatidylethanolamine can be converted to either phosphoethanolamine by a non-specific phospholipase or converted to ethanolamine by phospholipase D. The two methylated intermediates N-methylethanolamine phosphate and N-dimethylethanolamine phosphate can also undergo reactions parallel to the Kennedy pathway to form the methylated intermediates of phosphatidylethanolamine (otherwise catalyzed by phosphatidyl-N-methylethanolamine N-methyltransferase, localized to the endoplasmic reticulum membrane, to form phosphatidylcholine).

References
PMID 25966764, PMID 22024570, PMID 22791820, PMID 17189343, PMID 22303259, PMID 15147879, PMID 11461929, PMID 23995083